Model Exported from COBRA Toolbox (emilpaulitz/PCM): MetaCyc:uracil degradation I (reductive)
Organism: Arabidopsis thaliana
3 reactions and 1 gene.

1. 5,6-Dihydrouracil:NADP+ oxidoreductase (R00978), EC 1.3.1.2
   Nicotinamide adenine dinucleotide phosphate + 5,6-Dihydrouracil ⇌ Nicotinamide adenine dinucleotide phosphate - reduced + H+, proton + Uracil  (chloroplast)
   Genes: PYD1

2. 3-ureidopropanoate amidohydrolase (R00905), EC 3.5.1.6
   H2O, water + H+, proton + 3-Ureidopropionate → CO2, carbon dioxide + Ammonia + beta-Alanine  (chloroplast)
   Genes: unknown gene
   Note: Evidence and GPR from Uniprot or BRENDA

3. 5,6-dihydrouracil amidohydrolase (R02269), EC 3.5.2.2
   H2O, water + 5,6-Dihydrouracil ⇌ 3-Ureidopropionate  (chloroplast)
   Genes: unknown gene
   Note: Evidence and GPR from Uniprot or BRENDA